AGORA2 Lactococcus garvieae ATCC 49156: Terpenoid backbone biosynthesis
Organism: Lactococcus garvieae ATCC 49156
6 reactions and 5 genes.
Reactions are grouped by the subsystem they have in other AGORA2 strains.

1. 1-deoxy-D-xylulose 5-phosphate synthase, EC 4.1.3.37
   Glyceraldehyde 3-phosphate + proton + Pyruvate -> Carbon dioxide + 1-deoxy-D-xylulose 5-phosphate  (cytoplasm)
   Genes: 420889.6.503.peg

2. 1-deoxy-D-xylulose reductoisomerase, EC 1.1.1.267
   1-deoxy-D-xylulose 5-phosphate + proton + Nicotinamide adenine dinucleotide phosphate - reduced -> 2-C-methyl-D-erythritol 4-phosphate + Nicotinamide adenine dinucleotide phosphate  (cytoplasm)

3. geranylgeranyltranstransferase, EC 2.5.1.81
   2-trans,6-trans,10-trans-geranylgeranyl diphosphate(3-) + Isopentenyl diphosphate -> all-trans-Pentaprenyl diphosphate + Diphosphate  (cytoplasm)
   Genes: g.26658.CDS.756 or g.26658.CDS.630 or g.26658.CDS.1520 or g.26658.CDS.1683

4. trans-pentaprenyltranstransferase, EC 2.5.1.90
   Isopentenyl diphosphate + all-trans-Pentaprenyl diphosphate -> all-trans-Hexaprenyl diphosphate + Diphosphate  (cytoplasm)
   Genes: g.26658.CDS.756 or g.26658.CDS.1520 or g.26658.CDS.630 or g.26658.CDS.1683

5. trans-hexaprenyltranstransferase, EC 2.5.1.30
   all-trans-Hexaprenyl diphosphate + Isopentenyl diphosphate -> all-trans-Heptaprenyl diphosphate + Diphosphate  (cytoplasm)
   Genes: g.26658.CDS.756 or (g.26658.CDS.1683 and (g.26658.CDS.630 or g.26658.CDS.1520))

6. all-trans-Heptaprenyltransferase, EC 2.5.1.90
   all-trans-Heptaprenyl diphosphate + Isopentenyl diphosphate -> all-trans-Octaprenyl diphosphate + Diphosphate  (cytoplasm)
   Genes: g.26658.CDS.756

Genes: 420889.6.503.peg, g.26658.CDS.756, g.26658.CDS.630, g.26658.CDS.1520, g.26658.CDS.1683